Metabolic pathways - Olsenella uli (part 4 of 4)
KEGG pathway ols01100
Organism: Olsenella uli (Prokaryotes > Bacteria > Actinomycetota > Olsenella)
The steps and any description are KEGG's general ones. This genome's genes are matched to them by orthology.

## Further reactions
* NAD+ <=> Nicotinamide. NAD+ + Protein N6-acetyl-L-lysine + H2O <=> Nicotinamide + Protein lysine + O-Acetyl-ADP-ribose + H+ (R10634, EC 2.3.1.286). Catalysed by NAD-dependent protein deacetylase/lipoamidase: Olsu_0097.
* dGDP <=> dGTP. dGTP + Pyruvate <=> dGDP + Phosphoenolpyruvate (R01858, EC 2.7.1.40). Catalysed by pyruvate kinase: Olsu_0549.
* dGDP <=> dGMP. ATP + dGMP <=> ADP + dGDP (R02090, EC 2.7.4.8). Catalysed by guanylate kinase: Olsu_0986.
* dCDP <=> dCMP. ATP + dCMP <=> ADP + dCDP (R01665, EC 2.7.4.25). Catalysed by pantoate ligase / CMP/dCMP kinase: cytidylate kinase.
* L-Alanine <=> D-Alanine (R00401, EC 5.1.1.1). Catalysed by alanine racemase: Olsu_0166.
* L-Citrulline <=> L-Arginine. L-Arginine + H2O <=> L-Citrulline + Ammonia (R00552, EC 3.5.3.6). Catalysed by arginine deiminase: Olsu_0836.
* Indole <=> L-Tryptophan. L-Serine + Indole <=> L-Tryptophan + H2O (R00674, EC 4.2.1.20). Catalysed by tryptophan synthase alpha chain: Olsu_1245.
* Pyridoxamine phosphate <=> Pyridoxamine. ATP + Pyridoxamine <=> ADP + Pyridoxamine phosphate (R02493, EC 2.7.1.35). Catalysed by pyridoxine kinase: Olsu_0033.
* O-Phospho-L-serine <=> L-Cysteine. O-Phospho-L-serine + Hydrogen sulfide <=> L-Cysteine + Orthophosphate (R07274, EC 2.5.1.47). Catalysed by cysteine synthase: Olsu_1177.
* Thymine <=> Thymidine. Thymidine + Orthophosphate <=> Thymine + 2-Deoxy-D-ribose 1-phosphate (R01570, EC 2.4.2.2). Catalysed by pyrimidine-nucleoside phosphorylase: Olsu_0196.
* Thymidine <=> dTMP. ATP + Thymidine <=> ADP + dTMP (R01567, EC 2.7.1.21). Catalysed by thymidine kinase: Olsu_1242.
* dTTP <=> dTMP. dTTP + H2O <=> dTMP + Diphosphate (R11323, EC 3.6.1.-). Catalysed by nucleoside triphosphate pyrophosphatase: Olsu_0832.
* Thymidine <=> dTMP. dTMP + H2O <=> Thymidine + Orthophosphate (R01569, EC 3.1.3.89). Catalysed by 5'-deoxynucleotidase: Olsu_0364.
* (S)-Ureidoglycolate <=> Oxalureate. (S)-Ureidoglycolate + NAD+ <=> Oxalureate + NADH + H+ (R02935, EC 1.1.1.350). Catalysed by ureidoglycolate dehydrogenase (NAD+): Olsu_1381.
* (S)-Ureidoglycolate <=> Oxalureate. (S)-Ureidoglycolate + NADP+ <=> Oxalureate + NADPH + H+ (R02936, EC 1.1.1.154). Catalysed by ureidoglycolate dehydrogenase (NAD+): Olsu_1381.
* Starch <=> Dextrin. Starch <=> Dextrin + Maltose (R02112, EC 3.2.1.133). Catalysed by cyclomaltodextrinase / maltogenic alpha-amylase / neopullulanase: Olsu_0548.
* Cyclomaltodextrin <=> Maltodextrin. Cyclomaltodextrin + H2O <=> Maltodextrin (R03122, EC 3.2.1.54). Catalysed by cyclomaltodextrinase / maltogenic alpha-amylase / neopullulanase: Olsu_0548.
* Maltodextrin <=> Maltose. Maltodextrin + H2O <=> Maltose (R11262, EC 3.2.1.133). Catalysed by cyclomaltodextrinase / maltogenic alpha-amylase / neopullulanase: Olsu_0548.
* Maltose <=> D-Glucose. Amylose + n D-Glucose <=> n Maltose (R05196, EC 2.4.1.25). Catalysed by 4-alpha-glucanotransferase: Olsu_1483.
* Tetrahydrobiopterin <=> 7,8-Dihydrobiopterin. Tetrahydrobiopterin + NADP+ <=> 7,8-Dihydrobiopterin + NADPH + H+ (R11765, EC 1.5.1.3). Catalysed by dihydrofolate reductase: Olsu_0804.
* Naringenin <=> Naringenin 7-O-beta-D-glucoside. Naringenin 7-O-beta-D-glucoside + H2O <=> Naringenin + beta-D-Glucose (R13081, EC 3.2.1.21). Catalysed by beta-glucosidase: Olsu_0060, Olsu_1723, Olsu_1724, Olsu_1725.
* (S)-4-Hydroxymandelonitrile <=> Dhurrin. Dhurrin + H2O <=> (S)-4-Hydroxymandelonitrile + beta-D-Glucose (R10035, EC 3.2.1.21). Catalysed by beta-glucosidase: Olsu_0060, Olsu_1723, Olsu_1724, Olsu_1725.
* Reduced FMN <=> Prenylated FMNH2. Dimethylallyl phosphate + Reduced FMN <=> Prenylated FMNH2 + Orthophosphate (R11225, EC 2.5.1.129). Catalysed by flavin prenyltransferase: Olsu_1465.
* Propanoate <=> Propanoyl phosphate. ATP + Propanoate <=> ADP + Propanoyl phosphate (R01353, EC 2.7.2.1). Catalysed by acetate kinase: Olsu_0816.
* D-Tagatose 6-phosphate <=> D-Tagatose 1,6-bisphosphate. D-Tagatose 6-phosphate + ATP <=> D-Tagatose 1,6-bisphosphate + ADP (R03236, EC 2.7.1.11). Catalysed by ATP-dependent phosphofructokinase / diphosphate-dependent phosphofructokinase: Olsu_0493, Olsu_1178.
* D-Tagatose 1,6-bisphosphate <=> D-Glyceraldehyde 3-phosphate. D-Tagatose 1,6-bisphosphate <=> Glycerone phosphate + D-Glyceraldehyde 3-phosphate (R01069, EC 4.1.2.40). Catalysed by tagatose 1,6-diphosphate aldolase GatY/KbaY: Olsu_0404, Olsu_0537.
* Glycerone <=> Glycerone phosphate. Phosphoenolpyruvate + Glycerone <=> Pyruvate + Glycerone phosphate (R01012, EC 2.7.1.121). Catalysed by phosphoenolpyruvate---glycerone phosphotransferase subunit DhaK: Olsu_0400; phosphoenolpyruvate---glycerone phosphotransferase subunit DhaL: Olsu_0401.
* Agmatine <=> N-Carbamoylputrescine. Agmatine + H2O <=> N-Carbamoylputrescine + Ammonia (R01416, EC 3.5.3.12). Catalysed by agmatine deiminase: Olsu_1743.
* 3,4-Dihydroxymandelaldehyde <=> 3,4-Dihydroxyphenylethyleneglycol. 3,4-Dihydroxyphenylethyleneglycol + NAD+ <=> 3,4-Dihydroxymandelaldehyde + NADH + H+ (R04880, EC 1.1.1.1). Catalysed by acetaldehyde dehydrogenase / alcohol dehydrogenase: Olsu_0802.
* 3'-Phosphoadenylyl sulfate <=> Adenylyl sulfate. 3'-Phosphoadenylyl sulfate + H2O <=> Adenylyl sulfate + Orthophosphate (R00508, EC 3.1.3.7). Catalysed by bifunctional oligoribonuclease and PAP phosphatase NrnA: Olsu_1001.
* Galactitol <=> Galactitol 1-phosphate. Galactitol + Protein N(pi)-phospho-L-histidine <=> Galactitol 1-phosphate + Protein histidine (R05570, EC 2.7.1.200). Catalysed by galactitol PTS system EIIA component: Olsu_0113, Olsu_0395, Olsu_1689; galactitol PTS system EIIB component: Olsu_0013, Olsu_0108, Olsu_0396, Olsu_0405, Olsu_1696; galactitol PTS system EIIC component: Olsu_0109, Olsu_0397, Olsu_0406.
* UDP-L-arabinose <=> UDP-L-arabinofuranose (R09009, EC 5.4.99.9). Catalysed by UDP-galactopyranose mutase: Olsu_0828.
* Raffinose <=> Melibiose. Raffinose + H2O <=> Melibiose + D-Fructose (R02410, EC 3.2.1.26). Catalysed by beta-fructofuranosidase: Olsu_0433, Olsu_0437, Olsu_0666, Olsu_1393.
* Stachyose <=> D-Gal alpha 1->6D-Gal alpha 1->6D-Glucose. Stachyose + H2O <=> D-Gal alpha 1->6D-Gal alpha 1->6D-Glucose + D-Fructose (R03635, EC 3.2.1.26). Catalysed by beta-fructofuranosidase: Olsu_0433, Olsu_0437, Olsu_0666, Olsu_1393.
* sn-Glycerol 3-phosphate <=> Glycerone phosphate. sn-Glycerol 3-phosphate + NAD+ <=> Glycerone phosphate + NADH + H+ (R00842, EC 1.1.1.94). Catalysed by glycerol-3-phosphate dehydrogenase (NAD(P)+): Olsu_0920.
* sn-Glycerol 3-phosphate <=> Glycerone phosphate. sn-Glycerol 3-phosphate + NADP+ <=> Glycerone phosphate + NADPH + H+ (R00844, EC 1.1.1.94). Catalysed by glycerol-3-phosphate dehydrogenase (NAD(P)+): Olsu_0920.
* sn-Glycerol 3-phosphate <=> Glycerol. ATP + Glycerol <=> ADP + sn-Glycerol 3-phosphate (R00847, EC 2.7.1.30). Catalysed by glycerol kinase: Olsu_0518.
* sn-Glycerol 3-phosphate <=> Glycerone phosphate. sn-Glycerol 3-phosphate + FAD <=> Glycerone phosphate + FADH2 (R00848, EC 1.1.5.3). Catalysed by glycerol-3-phosphate dehydrogenase: Olsu_0928.
* sn-Glycerol 3-phosphate <=> 1-Acyl-sn-glycerol 3-phosphate. Acyl phosphate + sn-Glycerol 3-phosphate <=> 1-Acyl-sn-glycerol 3-phosphate + Orthophosphate (R12241, EC 2.3.1.275). Catalysed by acyl phosphate:glycerol-3-phosphate acyltransferase: Olsu_0430, Olsu_0919.
* 1,2-Diacyl-sn-glycerol <=> 3-D-Glucosyl-1,2-diacylglycerol. UDP-glucose + 1,2-Diacyl-sn-glycerol <=> UDP + 3-D-Glucosyl-1,2-diacylglycerol (R02689, EC 2.4.1.336). Catalysed by 1,2-diacylglycerol 3-beta-glucosyltransferase: Olsu_1038.
* N-Acetyl-D-glucosamine 6-phosphate <=> D-Glucosamine 6-phosphate. N-Acetyl-D-glucosamine 6-phosphate + H2O <=> D-Glucosamine 6-phosphate + Acetate (R02059, EC 3.5.1.25). Catalysed by N-acetylglucosamine-6-phosphate deacetylase: Olsu_0539.
* N-Acetyl-D-glucosamine 6-phosphate <=> N-Acetyl-D-mannosamine 6-phosphate (R02087, EC 5.1.3.9). Catalysed by N-acylglucosamine-6-phosphate 2-epimerase: Olsu_1280.
* Ethylene glycol <=> Glycolaldehyde. Ethylene glycol + NAD+ <=> Glycolaldehyde + NADH + H+ (R01781, EC 1.1.1.77). Catalysed by lactaldehyde reductase: Olsu_1397.
* CDP-diacylglycerol <=> Phosphatidylglycerophosphate. CDP-diacylglycerol + sn-Glycerol 3-phosphate <=> CMP + Phosphatidylglycerophosphate (R01801, EC 2.7.8.5). Catalysed by CDP-diacylglycerol---glycerol-3-phosphate 3-phosphatidyltransferase: Olsu_0961.
* Phosphatidylglycerophosphate <=> Phosphatidylglycerol. Phosphatidylglycerophosphate + H2O <=> Phosphatidylglycerol + Orthophosphate (R02029, EC 3.1.3.27). Catalysed by phosphatidylglycerophosphatase: Olsu_1124.
* CDP-diacylglycerol + Phosphatidylglycerol <=> Cardiolipin. Phosphatidylglycerol + CDP-diacylglycerol <=> Cardiolipin + CMP (R02030, EC 2.7.8.41). Catalysed by cardiolipin synthase (CMP-forming): Olsu_0935.
* D-Glucose 6-phosphate <=> D-Glucose. ATP + D-Glucose <=> ADP + D-Glucose 6-phosphate (R00299, EC 2.7.1.2). Catalysed by glucokinase: Olsu_0533, Olsu_1281.
* D-Glucose 6-phosphate <=> D-Fructose 6-phosphate (R00771, EC 5.3.1.9). Catalysed by glucose-6-phosphate isomerase: Olsu_1733; glucose-6-phosphate isomerase, archaeal: Olsu_1417.
* Glutathione disulfide <=> Glutathione. Hydrogen peroxide + 2 Glutathione <=> Glutathione disulfide + 2 H2O (R00274, EC 1.11.1.9). Catalysed by glutathione peroxidase: Olsu_0776.
* Peptide <=> L-Proline. Peptide + H2O <=> L-Proline + Peptide (R00135, EC 3.4.11.5). Catalysed by proline iminopeptidase: Olsu_1337.
* 4-Hydroxy-2-oxoglutarate <=> Glyoxylate. 4-Hydroxy-2-oxoglutarate <=> Pyruvate + Glyoxylate (R00470, EC 4.1.3.42). Catalysed by 2-dehydro-3-deoxyphosphogluconate aldolase / (4S)-4-hydroxy-2-oxoglutarate aldolase: Olsu_0011.
* L-Asparagine <=> L-Aspartate. L-Asparagine + H2O <=> L-Aspartate + Ammonia (R00485, EC 3.5.1.1). Catalysed by L-asparaginase: Olsu_0369.
* ITP <=> IMP. ITP + H2O <=> IMP + Diphosphate (R00720, EC 3.6.1.66). Catalysed by XTP/dITP diphosphohydrolase: Olsu_1683.
* Ethanol <=> Acetaldehyde. Ethanol + NAD+ <=> Acetaldehyde + NADH + H+ (R00754, EC 1.1.1.1). Catalysed by acetaldehyde dehydrogenase / alcohol dehydrogenase: Olsu_0802.
* D-Ribose <=> D-Ribose 5-phosphate. ATP + D-Ribose <=> ADP + D-Ribose 5-phosphate (R01051, EC 2.7.1.15). Catalysed by ribokinase: Olsu_0620, Olsu_1407, Olsu_1409.
* ADP-ribose <=> D-Ribose 5-phosphate. ADP-ribose + H2O <=> AMP + D-Ribose 5-phosphate (R01054, EC 3.6.1.13, 3.6.1.-). Catalysed by ADP-ribose diphosphatase: Olsu_0031, Olsu_0773.
* Butanal <=> Butanoyl-CoA. Butanal + CoA + NAD+ <=> Butanoyl-CoA + NADH + H+ (R01172, EC 1.2.1.10). Catalysed by acetaldehyde dehydrogenase (acetylating): Olsu_0316; acetaldehyde dehydrogenase / alcohol dehydrogenase: Olsu_0802.
* O-Acetyl-L-homoserine <=> L-Homocysteine. O-Acetyl-L-homoserine + Hydrogen sulfide <=> L-Homocysteine + Acetate (R01287, EC 2.5.1.49). Catalysed by O-acetylhomoserine (thiol)-lyase: Olsu_0512, Olsu_1712.
* Deoxycytidine <=> dCMP. dCMP + H2O <=> Deoxycytidine + Orthophosphate (R01664, EC 3.1.3.89). Catalysed by 5'-deoxynucleotidase: Olsu_0364.
* Butanoylphosphate <=> Butanoic acid. ATP + Butanoic acid <=> ADP + Butanoylphosphate (R01688, EC 2.7.2.7). Catalysed by butyrate kinase: Olsu_0527, Olsu_1016.
* (R)-S-Lactoylglutathione <=> (R)-Lactate. (R)-S-Lactoylglutathione + H2O <=> Glutathione + (R)-Lactate (R01736, EC 3.1.2.6). Catalysed by hydroxyacylglutathione hydrolase: Olsu_0737.
* O-Acetyl-L-homoserine <=> L-Homoserine. Acetyl-CoA + L-Homoserine <=> CoA + O-Acetyl-L-homoserine (R01776, EC 2.3.1.31). Catalysed by homoserine O-succinyltransferase/O-acetyltransferase: Olsu_0075.
* O-Acetyl-L-homoserine <=> L-Homocysteine. O-Acetyl-L-homoserine + Thiosulfate + Thioredoxin + H+ <=> L-Homocysteine + Sulfite + Thioredoxin disulfide + Acetate (R02026). Catalysed by cystathionine gamma-synthase: Olsu_0801; O-acetylhomoserine (thiol)-lyase: Olsu_0512, Olsu_1712.
* Propane-1,2-diol <=> (S)-Lactaldehyde. Propane-1,2-diol + NAD+ <=> (S)-Lactaldehyde + NADH + H+ (R02257, EC 1.1.1.77). Catalysed by lactaldehyde reductase: Olsu_1397.
* Nicotinamide-beta-riboside <=> Nicotinamide. Nicotinamide-beta-riboside + Orthophosphate <=> Nicotinamide + alpha-D-Ribose 1-phosphate (R02294, EC 2.4.2.1). Catalysed by purine-nucleoside phosphorylase: Olsu_1422; purine-nucleoside phosphorylase: Olsu_0190, Olsu_1460.
* Nicotinamide D-ribonucleotide <=> NAD+. NAD+ + H2O <=> AMP + Nicotinamide D-ribonucleotide (R00103, EC 3.6.1.22). Catalysed by NAD+ diphosphatase: Olsu_1548.
* Nicotinamide D-ribonucleotide <=> NAD+. ATP + Nicotinamide D-ribonucleotide <=> Diphosphate + NAD+ (R00137, EC 2.7.7.18). Catalysed by nicotinate-nucleotide adenylyltransferase: Olsu_0869.
* Nicotinamide D-ribonucleotide <=> Nicotinate D-ribonucleotide. Nicotinamide D-ribonucleotide + H2O <=> Nicotinate D-ribonucleotide + Ammonia (R02322, EC 3.5.1.42). Catalysed by nicotinamide-nucleotide amidase: Olsu_0960.
* Deoxycytidine <=> Deoxyuridine. Deoxycytidine + H2O <=> Deoxyuridine + Ammonia (R02485, EC 3.5.4.5). Catalysed by cytidine deaminase: Olsu_0195.
* Deoxyuridine <=> dUMP. ATP + Deoxyuridine <=> ADP + dUMP (R02099, EC 2.7.1.21). Catalysed by thymidine kinase: Olsu_1242.
* Deoxyuridine <=> dUMP. dUMP + H2O <=> Deoxyuridine + Orthophosphate (R02102, EC 3.1.3.89). Catalysed by 5'-deoxynucleotidase: Olsu_0364.
* Deoxyuridine <=> Uracil. Deoxyuridine + Orthophosphate <=> Uracil + 2-Deoxy-D-ribose 1-phosphate (R02484, EC 2.4.2.2, 2.4.2.3, 2.4.2.1). Catalysed by pyrimidine-nucleoside phosphorylase: Olsu_0196; uridine phosphorylase: Olsu_1248; purine-nucleoside phosphorylase: Olsu_1422; purine-nucleoside phosphorylase: Olsu_0190, Olsu_1460.
* (R)-S-Lactoylglutathione <=> Methylglyoxal. (R)-S-Lactoylglutathione <=> Glutathione + Methylglyoxal (R02530, EC 4.4.1.5). Catalysed by lactoylglutathione lyase: Olsu_1180.
* beta-D-Fructose 6-phosphate <=> alpha-D-Glucose 6-phosphate. alpha-D-Glucose 6-phosphate <=> beta-D-Fructose 6-phosphate (R02740, EC 5.3.1.9). Catalysed by glucose-6-phosphate isomerase: Olsu_1733; glucose-6-phosphate isomerase, archaeal: Olsu_1417.
* 2-Deoxy-D-ribose 1-phosphate <=> 2-Deoxy-D-ribose 5-phosphate (R02749, EC 5.4.2.7). Catalysed by phosphopentomutase: Olsu_0189.
* 2-Deoxy-D-ribose 5-phosphate <=> D-Glyceraldehyde 3-phosphate. 2-Deoxy-D-ribose 5-phosphate <=> D-Glyceraldehyde 3-phosphate + Acetaldehyde (R01066, EC 4.1.2.4). Catalysed by deoxyribose-phosphate aldolase: Olsu_0059, Olsu_0424.
* 2-Deoxy-D-ribose 5-phosphate <=> Deoxyribose. 2-Deoxy-D-ribose 5-phosphate + ADP <=> Deoxyribose + ATP (R02750, EC 2.7.1.15). Catalysed by ribokinase: Olsu_0620, Olsu_1407, Olsu_1409.
* UDP-N-acetylmuramoyl-L-alanine <=> UDP-N-acetylmuramoyl-L-alanyl-D-glutamate. ATP + UDP-N-acetylmuramoyl-L-alanine + D-Glutamate <=> ADP + Orthophosphate + UDP-N-acetylmuramoyl-L-alanyl-D-glutamate (R02783, EC 6.3.2.9). Catalysed by UDP-N-acetylmuramoylalanine--D-glutamate ligase: Olsu_1100.
* UDP-N-acetylmuramoyl-L-alanyl-gamma-D-glutamyl-L-lysine <=> UDPMurNAc(oyl-L-Ala-D-gamma-Glu-L-Lys-D-Ala-D-Ala). ATP + UDP-N-acetylmuramoyl-L-alanyl-gamma-D-glutamyl-L-lysine + D-Alanyl-D-alanine <=> ADP + Orthophosphate + UDPMurNAc(oyl-L-Ala-D-gamma-Glu-L-Lys-D-Ala-D-Ala) (R04573, EC 6.3.2.10). Catalysed by UDP-N-acetylmuramoyl-tripeptide--D-alanyl-D-alanine ligase: Olsu_1102.
* UDPMurNAc(oyl-L-Ala-D-gamma-Glu-L-Lys-D-Ala-D-Ala) <=> MurAc(oyl-L-Ala-D-gamma-Glu-L-Lys-D-Ala-D-Ala)-diphospho-undecaprenol. UDPMurNAc(oyl-L-Ala-D-gamma-Glu-L-Lys-D-Ala-D-Ala) + di-trans,poly-cis-Undecaprenyl phosphate <=> UMP + MurAc(oyl-L-Ala-D-gamma-Glu-L-Lys-D-Ala-D-Ala)-diphospho-undecaprenol (R05629, EC 2.7.8.13). Catalysed by phospho-N-acetylmuramoyl-pentapeptide-transferase: Olsu_1101.
* MurAc(oyl-L-Ala-D-gamma-Glu-L-Lys-D-Ala-D-Ala)-diphospho-undecaprenol <=> Undecaprenyl-diphospho-N-acetylmuramoyl-(N-acetylglucosamine)-L-alanyl-gamma-D-glutamyl-L-lysyl-D-alanyl-D-alanine. MurAc(oyl-L-Ala-D-gamma-Glu-L-Lys-D-Ala-D-Ala)-diphospho-undecaprenol + UDP-N-acetyl-alpha-D-glucosamine <=> Undecaprenyl-diphospho-N-acetylmuramoyl-(N-acetylglucosamine)-L-alanyl-gamma-D-glutamyl-L-lysyl-D-alanyl-D-alanine + UDP (R05662, EC 2.4.1.227). Catalysed by UDP-N-acetylglucosamine--N-acetylmuramyl-(pentapeptide) pyrophosphoryl-undecaprenol N-acetylglucosamine transferase: Olsu_1098.
* Undecaprenyl-diphospho-N-acetylmuramoyl-(N-acetylglucosamine)-L-alanyl-gamma-D-glutamyl-L-lysyl-D-alanyl-D-alanine <=> Undecaprenyl-diphospho-N-acetylmuramoyl-(N-acetylglucosamine)-L-alanyl-D-isoglutaminyl-L-lysyl-D-alanyl-D-alanine. ATP + Undecaprenyl-diphospho-N-acetylmuramoyl-(N-acetylglucosamine)-L-alanyl-gamma-D-glutamyl-L-lysyl-D-alanyl-D-alanine + Ammonia <=> ADP + Orthophosphate + Undecaprenyl-diphospho-N-acetylmuramoyl-(N-acetylglucosamine)-L-alanyl-D-isoglutaminyl-L-lysyl-D-alanyl-D-alanine (R05030, EC 6.3.5.13). Catalysed by lipid II isoglutaminyl synthase (glutamine-hydrolysing): Olsu_0619; lipid II isoglutaminyl synthase (glutamine-hydrolysing): Olsu_0618.
* XTP <=> Xanthosine 5'-phosphate. XTP + H2O <=> Xanthosine 5'-phosphate + Diphosphate (R02720, EC 3.6.1.66). Catalysed by XTP/dITP diphosphohydrolase: Olsu_1683.
* Pantetheine <=> Pantetheine 4'-phosphate. ATP + Pantetheine <=> ADP + Pantetheine 4'-phosphate (R02971, EC 2.7.1.33). Catalysed by type III pantothenate kinase: Olsu_0103, Olsu_1504.
* 3-Mercaptolactate <=> Mercaptopyruvate. 3-Mercaptolactate + NAD+ <=> Mercaptopyruvate + NADH + H+ (R03104, EC 1.1.1.27). Catalysed by L-lactate dehydrogenase: Olsu_0043.
* UDP-N-acetylmuramoyl-L-alanine <=> UDP-N-acetylmuramate. ATP + UDP-N-acetylmuramate + L-Alanine <=> ADP + Orthophosphate + UDP-N-acetylmuramoyl-L-alanine (R03193, EC 6.3.2.8). Catalysed by UDP-N-acetylmuramate--alanine ligase: Olsu_1097.
* O-Acetyl-L-homoserine <=> L-Cystathionine. O-Acetyl-L-homoserine + L-Cysteine <=> L-Cystathionine + Acetate (R03217, EC 2.5.1.48). Catalysed by cystathionine gamma-synthase: Olsu_0801.
* Pseudouridine <=> Pseudouridine 5'-phosphate. ATP + Pseudouridine <=> ADP + Pseudouridine 5'-phosphate (R03315, EC 2.7.1.83). Catalysed by pseudouridine kinase: Olsu_0188.
* Carbamate <=> Carbamoyl phosphate. ATP + Carbamate <=> ADP + Carbamoyl phosphate (R01395, EC 2.7.2.2, 6.3.5.5). Catalysed by carbamate kinase: Olsu_1748; carbamoyl-phosphate synthase large subunit: Olsu_0782; carbamoyl-phosphate synthase small subunit: Olsu_0781.
* D-Allose 6-phosphate <=> D-Allulose 6-phosphate (R09030, EC 5.3.1.6). Catalysed by ribose 5-phosphate isomerase B: Olsu_0122.
* L-Selenocysteine <=> L-Alanine + Hydrogen selenide. L-Selenocysteine + Reduced acceptor <=> Hydrogen selenide + L-Alanine + Acceptor (R03599, EC 4.4.1.16). Catalysed by cysteine desulfurase / selenocysteine lyase: Olsu_0687.
* Phylloquinone <=> Phylloquinol. Phylloquinone + NADH + H+ <=> Phylloquinol + NAD+ (R03816, EC 1.6.5.2). Catalysed by NAD(P)H dehydrogenase (quinone): Olsu_0817.
* Glutaminyl-tRNA <=> L-Glutamyl-tRNA(Gln). Glutaminyl-tRNA + L-Glutamate + Orthophosphate + ADP <=> L-Glutamyl-tRNA(Gln) + L-Glutamine + ATP + H2O (R03905, EC 6.3.5.7). Catalysed by aspartyl-tRNA(Asn)/glutamyl-tRNA(Gln) amidotransferase subunit A: Olsu_0693; aspartyl-tRNA(Asn)/glutamyl-tRNA(Gln) amidotransferase subunit B: Olsu_0694; aspartyl-tRNA(Asn)/glutamyl-tRNA(Gln) amidotransferase subunit C: Olsu_0692.
* 2-Aminoethylphosphonate <=> Phosphonoacetaldehyde. 2-Aminoethylphosphonate + Pyruvate <=> Phosphonoacetaldehyde + L-Alanine (R04152, EC 2.6.1.37). Catalysed by 2-aminoethylphosphonate-pyruvate transaminase: Olsu_0595.
* (2S,3S)-3-Hydroxy-2-methylbutanoyl-CoA <=> 2-Methylacetoacetyl-CoA. (2S,3S)-3-Hydroxy-2-methylbutanoyl-CoA + NAD+ <=> 2-Methylacetoacetyl-CoA + NADH + H+ (R04203, EC 1.1.1.35). Catalysed by 3-hydroxyacyl-CoA dehydrogenase: Olsu_0283.
* 2-Aminoethylphosphonate <=> CMP-2-aminoethylphosphonate. CTP + 2-Aminoethylphosphonate <=> Diphosphate + CMP-2-aminoethylphosphonate (R04247, EC 2.7.7.107). Catalysed by (2-aminoethyl)phosphonate cytidylyltransferase: Olsu_0593.
* L-Selenocysteine <=> L-Selenocystathionine. O-Phosphorylhomoserine + L-Selenocysteine <=> L-Selenocystathionine + Orthophosphate (R04944, EC 2.5.1.48). Catalysed by cystathionine gamma-synthase: Olsu_0801.
* L-Selenocystathionine <=> Selenohomocysteine. L-Selenocystathionine + H2O <=> Selenohomocysteine + Ammonia + Pyruvate (R04941, EC 4.4.1.13). Catalysed by cysteine-S-conjugate beta-lyase: Olsu_0938.
* L-Selenomethionine <=> Selenomethionyl-tRNA(Met). ATP + L-Selenomethionine + tRNA(Met) <=> AMP + Diphosphate + Selenomethionyl-tRNA(Met) (R04773, EC 6.1.1.10). Catalysed by methionyl-tRNA synthetase: Olsu_0727, Olsu_1438.
* L-Selenocysteine <=> L-Selenocystathionine. O-Succinyl-L-homoserine + L-Selenocysteine <=> L-Selenocystathionine + Succinate (R04946, EC 2.5.1.48). Catalysed by cystathionine gamma-synthase: Olsu_0801.
* trans-3-Chloroallyl aldehyde <=> trans-3-Chloro-2-propene-1-ol. trans-3-Chloro-2-propene-1-ol + NAD+ <=> trans-3-Chloroallyl aldehyde + NADH + H+ (R05233, EC 1.1.1.1). Catalysed by acetaldehyde dehydrogenase / alcohol dehydrogenase: Olsu_0802.
* cis-3-Chloroallyl aldehyde <=> cis-3-Chloro-2-propene-1-ol. cis-3-Chloro-2-propene-1-ol + NAD+ <=> cis-3-Chloroallyl aldehyde + NADH + H+ (R05234, EC 1.1.1.1). Catalysed by acetaldehyde dehydrogenase / alcohol dehydrogenase: Olsu_0802.
* N-Acetyl-D-galactosamine <=> N-Acetyl-D-galactosamine 6-phosphate. N-Acetyl-D-galactosamine + Protein N(pi)-phospho-L-histidine <=> N-Acetyl-D-galactosamine 6-phosphate + Protein histidine (R08366, EC 2.7.1.-). Catalysed by N-acetylgalactosamine PTS system EIIA component: Olsu_0650.
* D-Galactosamine <=> D-Galactosamine 6-phosphate. D-Galactosamine + Protein N(pi)-phospho-L-histidine <=> D-Galactosamine 6-phosphate + Protein histidine (R08367, EC 2.7.1.-). Catalysed by N-acetylgalactosamine PTS system EIIA component: Olsu_0650.
* scyllo-Inositol <=> 2,4,6/3,5-Pentahydroxycyclohexanone. scyllo-Inositol + NADP+ <=> 2,4,6/3,5-Pentahydroxycyclohexanone + NADPH + H+ (R09954, EC 1.1.1.-). Catalysed by scyllo-inositol 2-dehydrogenase (NADP+): Olsu_0809.
* Linamarin <=> Acetone cyanohydrin. Linamarin + H2O <=> Acetone cyanohydrin + beta-D-Glucose (R10040, EC 3.2.1.21). Catalysed by beta-glucosidase: Olsu_0060, Olsu_1723, Olsu_1724, Olsu_1725.
* Propan-2-ol <=> Acetone. Acetone + NADPH + H+ <=> Propan-2-ol + NADP+ (R01550, EC 1.1.1.80). Catalysed by isopropanol dehydrogenase (NADP+): Olsu_0295.
* (S)-2-Aminobutanoate <=> 2-Oxobutanoate. (S)-2-Aminobutanoate + 2-Oxoglutarate <=> 2-Oxobutanoate + L-Glutamate (R10991, EC 2.6.1.42). Catalysed by branched-chain amino acid aminotransferase: Olsu_1384.
* Acyl-[acyl-carrier protein] <=> Acyl phosphate. Acyl-[acyl-carrier protein] + Orthophosphate <=> Acyl phosphate + Acyl-carrier protein (R12240, EC 2.3.1.274). Catalysed by phosphate acyltransferase: Olsu_1051.
* Daidzin <=> Daidzein. Daidzin + H2O <=> Daidzein + beta-D-Glucose (R13051, EC 3.2.1.21). Catalysed by beta-glucosidase: Olsu_0060, Olsu_1723, Olsu_1724, Olsu_1725.
* Kaempferol <=> Dihydrokaempferol (R13068). Catalysed by flavone/flavonol reductase: Olsu_0520, Olsu_1009.

## Other genes on the map
* Olsu_0132: ATP synthase F0 subcomplex A subunit [K02108]
* Olsu_0134: ATP synthase F0 subcomplex B subunit [K02109]
* Olsu_0133: ATP synthase F0 subcomplex C subunit [K02110]
* Olsu_0136: ATP synthase F1 subcomplex alpha subunit [K02111; EC 7.1.2.2, 7.2.2.1]
* Olsu_0138: ATP synthase F1 subcomplex beta subunit [K02112; EC 7.1.2.2, 7.2.2.1]
* Olsu_0135: ATP synthase F1 subcomplex delta subunit [K02113]
* Olsu_0139: ATP synthase F1 subcomplex epsilon subunit [K02114]
* Olsu_0137: ATP synthase F1 subcomplex gamma subunit [K02115]
* Olsu_1410: glucosamine/galactosamine-6-phosphate isomerase [K02564; EC 3.5.99.6]
* Olsu_1682: glucosamine-6-phosphate isomerase [K02564; EC 3.5.99.6]
* Olsu_0861: penicillin-binding protein 2 [K05515; EC 3.4.16.4]
* Olsu_0936: peptidase S11 D-alanyl-D-alanine carboxypeptidase 1 [K07258; EC 3.4.16.4]
* Olsu_1023: peptidase S11 D-alanyl-D-alanine carboxypeptidase 1 [K07258; EC 3.4.16.4]
* Olsu_1103: Peptidoglycan glycosyltransferase [K08384]
* Olsu_1018: Zn-dependent hydrolase including glyoxylase [K20257; EC 3.1.2.32]
* Olsu_0582: penicillin-binding protein, 1A family [K21464; EC 2.4.99.28, 3.4.16.4]

## Modules complete in this genome
* Cysteine biosynthesis, serine => cysteine (M00021)
* C10-C20 isoprenoid biosynthesis, bacteria (M00364)
* C10-C20 isoprenoid biosynthesis, archaea (M00365)
* Citrate cycle, first carbon oxidation, oxaloacetate => 2-oxoglutarate (M00010)
* Glycolysis, core module involving three-carbon compounds (M00002)
* Gluconeogenesis, oxaloacetate => fructose-6P (M00003)
* PRPP biosynthesis, ribose-5P => PRPP (M00005)
* Glycolysis (Embden-Meyerhof pathway), glucose => pyruvate (M00001)
* NAD biosynthesis, aspartate => quinolinate => NAD (M00115)
* Pentose phosphate pathway, non-oxidative phase, fructose-6P => ribose-5P (M00007)
* Proline biosynthesis, glutamate => proline (M00015)
* Threonine biosynthesis, aspartate => homoserine => threonine (M00018)
* Coenzyme A biosynthesis, pantothenate => CoA (M00120)
* C5 isoprenoid biosynthesis, non-mevalonate pathway (M00096)
* UDP-Glc biosynthesis, Glc => UDP-Glc (M00549)
* F-type ATPase, prokaryotes and chloroplasts (M00157)
* Phosphate acetyltransferase-acetate kinase pathway, acetyl-CoA => acetate (M00579)
* Leucine biosynthesis, 2-oxoisovalerate => 2-oxoisocaproate (M00432)
* Pyruvate oxidation, pyruvate => acetyl-CoA (M00307)
* Arginine biosynthesis, ornithine => arginine (M00844)
* dTDP-L-Rha biosynthesis, Glc-1P => dTDP-L-Rha (M00793)
* Glycogen biosynthesis, glucose-1P => glycogen/starch (M00854)
* UDP-GlcNAc biosynthesis, prokaryotes, Fru-6P => UDP-GlcNAc (M00909)
* UDP-MurNAc biosynthesis, Fru-6P => UDP-MurNAc (M00995)
* UDP-Galf biosynthesis, UDP-Glc => UDP-Galf (M01004)

## Related pathways
* Glycolysis / Gluconeogenesis; Citrate cycle (TCA cycle); Pentose phosphate pathway; Pentose and glucuronate interconversions; Fructose and mannose metabolism; Galactose metabolism; Ascorbate and aldarate metabolism; Fatty acid elongation; Fatty acid degradation; Ubiquinone and other terpenoid-quinone biosynthesis; Oxidative phosphorylation; Arginine biosynthesis; Purine metabolism; Pyrimidine metabolism; Alanine, aspartate and glutamate metabolism; Glycine, serine and threonine metabolism; Monobactam biosynthesis; Cysteine and methionine metabolism; Valine, leucine and isoleucine degradation; Valine, leucine and isoleucine biosynthesis; Lysine biosynthesis; Arginine and proline metabolism; Carbapenem biosynthesis; Histidine metabolism; Tyrosine metabolism; Phenylalanine metabolism; Tryptophan metabolism; Phenylalanine, tyrosine and tryptophan biosynthesis; Novobiocin biosynthesis; beta-Alanine metabolism; Taurine and hypotaurine metabolism; Phosphonate and phosphinate metabolism; Selenocompound metabolism; Cyanoamino acid metabolism; D-Amino acid metabolism; Glutathione metabolism; Starch and sucrose metabolism; Amino sugar and nucleotide sugar metabolism; Streptomycin biosynthesis; Polyketide sugar unit biosynthesis; Acarbose and validamycin biosynthesis; O-Antigen nucleotide sugar biosynthesis; O-Antigen repeat unit biosynthesis; Exopolysaccharide biosynthesis; Peptidoglycan biosynthesis; Teichoic acid biosynthesis; Glycerolipid metabolism; Inositol phosphate metabolism; Glycerophospholipid metabolism; Pyruvate metabolism; Chloroalkane and chloroalkene degradation; Naphthalene degradation; Aminobenzoate degradation; Glyoxylate and dicarboxylate metabolism; Propanoate metabolism; Butanoate metabolism; C5-Branched dibasic acid metabolism; One carbon pool by folate; Methane metabolism; Carbon fixation by Calvin cycle; Other carbon fixation pathways; Thiamine metabolism; Riboflavin metabolism; Vitamin B6 metabolism; Nicotinate and nicotinamide metabolism; Pantothenate and CoA biosynthesis; Folate biosynthesis; Terpenoid backbone biosynthesis; Nitrogen metabolism; Sulfur metabolism; Degradation of flavonoids; Biosynthesis of various antibiotics; Biosynthesis of various plant secondary metabolites
